Lactobacillus johnsonii strain 117d (Tjmoutinho/Lactobacillus), a genome-scale metabolic model of Lactobacillus johnsonii: subsystems with one or two reactions
The model file names no subsystems; reactions are grouped by the subsystem or pathway that their identifiers have in BiGG, VMH, KEGG or MetaCyc, so a group may be only a fragment of its pathway.

Limonene and pinene degradation
- H2O + NAD + trans-2-Methyl-5-isopropylhexa-2,5-dienal ⇌ NADH + 2 H+ + trans-2-Methyl-5-isopropylhexa-2,5-dienoic acid in the cytosol. trans-2-Methyl-5-isopropylhexa-2,5-dienal dehydrogenase (EC 1.2.1.-), encoded by 33959_._334_._peg_._1095.
- H2O + NAD + cis-2-Methyl-5-isopropylhexa-2,5-dienal ⇌ NADH + 2 H+ + cis-2-Methyl-5-isopropylhexa-2,5-dienoic acid in the cytosol. cis-2-Methyl-5-isopropylhexa-2,5-dienal dehydrogenase (EC 1.2.1.-), encoded by 33959_._334_._peg_._1095.

S-adenosyl-L-methionine cycle I
- S-Ribosylhomocysteine → Homocysteine + 4-5-dihydroxy-2-3-pentanedione in the cytosol. S-ribosylhomocysteine lyase (EC 4.4.1.21), encoded by 33959_._334_._peg_._1787.

Methane metabolism
- ATP + D-fructose-6-phosphate ⇌ ADP + H+ + D-fructose-1,6-bisphosphate in the cytosol. ATP:D-fructose-6-phosphate 1-phosphotransferase (EC 2.7.1.11), encoded by 33959_._334_._peg_._1171 or (33959_._334_._peg_._1537 or 33959_._334_._peg_._1538).
- D-fructose-1,6-bisphosphate ⇌ Glycerone-phosphate + Glyceraldehyde3-phosphate in the cytosol. D-fructose-1,6-bisphosphate D-glyceraldehyde-3-phosphate-lyase (glycerone-phosphate-forming) (EC 4.1.2.13), encoded by 33959_._334_._peg_._1074 or 33959_._334_._peg_._564.

Citrate cycle (TCA cycle)
- ATP + CoA + Citrate ⇌ ADP + Phosphate + Acetyl-CoA + Oxaloacetate in the cytosol. acetyl-CoA:oxaloacetate C-acetyltransferase [(pro-S)-carboxymethyl-forming, ADP-phosphorylating] (EC 2.3.3.8), encoded by 33959_._334_._peg_._393.
- L-Malate ⇌ H2O + Fumarate in the cytosol. (S)-malate hydro-lyase (fumarate-forming) (EC 4.2.1.2), encoded by 33959_._334_._peg_._837.

(aminomethyl)phosphonate degradation
- H2O + PPi → 2 Phosphate + H+ in the cytosol. diphosphate phosphohydrolase (EC 3.6.1.1), encoded by 33959_._334_._peg_._49.

beta-Alanine metabolism
- H2O + N-Acetyl-beta-alanine ⇌ Acetate + beta-Alanine in the cytosol. N-Acetyl-beta-alanine amidohydrolase (EC 3.5.1.21), encoded by 33959_._334_._peg_._237.

Phosphonate and phosphinate metabolism
- CTP + Ciliatine ⇌ PPi + H+ + CMPciliatine in the cytosol. CTP:ethanolamine-phosphate cytidylyltransferase (EC 2.7.7.14), encoded by 33959_._334_._peg_._532.

Ascorbate and aldarate metabolism
- D-Mucic acid → H2O + 5-Dehydro-4-deoxy-D-glucarate in the cytosol. galactarate hydro-lyase (5-dehydro-4-deoxy-D-glucarate-forming) (EC 4.2.1.42), encoded by 33959_._334_._peg_._857.
- Phosphate + H+ + GDP-L-galactose ⇌ GDP + L-Galactose 1-phosphate in the cytosol. rxn07493 (EC 2.7.7.-, 2.7.7.69), encoded by 33959_._334_._peg_._1142.

Taurine and hypotaurine metabolism
- ATP + Acetate ⇌ ADP + Acetylphosphate in the cytosol. ATP:acetate phosphotransferase (EC 2.7.2.1, 2.7.2.15), encoded by 33959_._334_._peg_._327 or 33959_._334_._peg_._394.
- Phosphate + Acetyl-CoA ⇌ CoA + Acetylphosphate in the cytosol. acetyl-CoA:phosphate acetyltransferase (EC 2.3.1.8), encoded by 33959_._334_._peg_._422.

pyruvate fermentation to opines
- H2O + NAD + beta-Alanopine ⇌ NADH + Pyruvate + H+ + beta-Alanine in the cytosol. N-(D-1-carboxyethyl)-beta-alanine:NAD+ oxidoreductase (beta-alanine-forming) (EC 1.5.1.26), encoded by 33959_._334_._peg_._1258 or 33959_._334_._peg_._1901.

Phenylalanine metabolism
- NAD + CoA + Acetaldehyde ⇌ NADH + Acetyl-CoA + H+ in the cytosol. acetaldehyde:NAD+ oxidoreductase (CoA-acetylating) (EC 1.2.1.10), encoded by 33959_._334_._peg_._381.
- L-Phenylalanine + H+ → CO2 + Phenethylamine in the cytosol. L-phenylalanine carboxy-lyase (phenylethylamine-forming) (EC 4.1.1.28, 4.1.1.53), encoded by 33959_._334_._peg_._770.

Fatty Acid Degradation
- 2 Acetyl-CoA ⇌ CoA + Acetoacetyl-CoA in the cytosol. Acetyl-CoA:acetyl-CoA C-acetyltransferase (EC 2.3.1.9), encoded by 33959_._334_._peg_._503 or 33959_._334_._peg_._503.
- NAD + 1-Alcohol ⇌ NADH + H+ + RCHO in the cytosol. primary_alcohol:NAD+ oxidoreductase (EC 1.1.1.1, 1.1.1.71), encoded by 33959_._334_._peg_._381.

L-proline biosynthesis II (from arginine)
- H2O + 2 H+ + Citrulline ⇌ CO2 + NH3 + Ornithine in the cytosol. L-Citrulline N5-carbamoyldihydrolase (EC 3.5.1.20), encoded by 33959_._334_._peg_._1091 or 33959_._334_._peg_._172 or 33959_._334_._peg_._844.

poly(ribitol phosphate) wall teichoic acid biosynthesis I (B. subtilis)
- UDP-N-acetyl-D-mannosamine + Undecaprenyl diphospho N-acetyl-glucosamine ⇌ UDP + N-Acetyl-beta-D-mannosaminyl-1,4-N-acetyl-D- glucosaminyldiphosphoundecaprenol in the cytosol. UDP-N-acetyl-D-mannosamine:N-acetyl-beta-D-glucosaminyldiphosphoundecaprenol beta-1,4-N-acetylmannosaminyltransferase (EC 2.4.1.187), encoded by 33959_._334_._peg_._1855.

Steroid biosynthesis
- S-Adenosyl-L-methionine + Cycloartenol ⇌ S-Adenosyl-homocysteine + H+ + 24-Methylenecycloartanol in the cytosol. rxn07312 (EC 2.1.1.41), encoded by 33959_._334_._peg_._1257.
- S-Adenosyl-L-methionine + Zymosterol ⇌ S-Adenosyl-homocysteine + H+ + Fecosterol in the cytosol. S-Adenosyl-L-methionine:zymosterol C-methyltransferase (EC 2.1.1.41), encoded by 33959_._334_._peg_._1257.

fructan biosynthesis
- 2 Sucrose ⇌ D-Glucose + 1F-beta-D-Fructosylsucrose in the cytosol. sucrose:sucrose 1'-beta-D-fructosyltransferase (EC 2.4.1.99), encoded by 33959_._334_._peg_._1858.

glycerol degradation I
- Glycerol [cytosol] ⇌ Glycerol [extracellular]. glycerol transport in/out via diffusion reversible, encoded by 33959_._334_._peg_._1062.

citrate lyase activation
- ATP + Dephospho-CoA ⇌ Adenine + 2'-(5''-triphosphoribosyl)-3'-dephospho-CoA in the cytosol. ATP:3'-dephospho-CoA 5-triphosphoribosyltransferase (EC 2.4.2.52, 2.7.8.25), encoded by 33959_._334_._peg_._974.

Inositol phosphate metabolism
- ATP + Inositol 1,3,4,6-tetrakisphosphate ⇌ ADP + Inositol 1,3,4,5,6-pentakisphosphate in the cytosol. ATP:1D-myo-inositol-1,3,4,6-tetrakisphosphate 5-phosphotransferase (EC 2.7.1.140), encoded by 33959_._334_._peg_._269.

Clavulanic acid biosynthesis
- L-Arginine + Glyceraldehyde3-phosphate ⇌ Phosphate + H+ + L-N2-(2-Carboxyethyl)arginine in the cytosol. rxn03762 (EC 2.5.1.66), encoded by 33959_._334_._peg_._727.

Riboflavin metabolism
- ATP + Riboflavin ⇌ ADP + FMN + H+ in the cytosol. ATP:riboflavin 5'-phosphotransferase (EC 2.7.1.26), encoded by 33959_._334_._peg_._1238 and 33959_._334_._peg_._1238.
- ATP + FMN → PPi + FAD in the cytosol. ATP:FMN adenylyltransferase (EC 2.7.7.2), encoded by 33959_._334_._peg_._1238 and 33959_._334_._peg_._1238.

Synthesis and degradation of ketone bodies
- H2O + Acetyl-CoA + Acetoacetyl-CoA → CoA + H+ + HMG-CoA in the cytosol. acetyl-CoA:acetoacetyl-CoA C-acetyltransferase (thioester-hydrolysing, carboxymethyl-forming) (EC 2.3.3.10, 4.1.3.5), encoded by 33959_._334_._peg_._501.

Ether lipid metabolism
- CMP + 2 H+ + Plasmenylethanolamine ⇌ CDPethanolamine + 1-Alkenyl-2-acylglycerol in the cytosol. rxn07261 (EC 2.7.8.1), encoded by 33959_._334_._peg_._934.
- CDPethanolamine + 1-Alkyl-2-acylglycerol ⇌ CMP + 2 H+ + 1-Alkyl-2-acylglycerophosphoethanolamine in the cytosol. CDPethanolamine:1-alkyl-2-acylglycerol ethanolaminephosphotransferase (EC 2.7.8.1), encoded by 33959_._334_._peg_._934.

succinoglycan biosynthesis
- UDP-galactose + Undecaprenylphosphate ⇌ UMP + alpha-D-Galactosyl-diphosphoundecaprenol in the cytosol. UDP galactose:undecaprenyl-phosphate galactose phosphotransferase (EC 2.7.8.6), encoded by 33959_._334_._peg_._878.

Polycyclic aromatic hydrocarbon degradation
- H2O + NAD + 1-Hydroxy-2-naphthaldehyde ⇌ NADH + 2 H+ + 1-Hydroxy-2-naphthoate in the cytosol. rxn03921 (EC 1.2.1.-), encoded by 33959_._334_._peg_._1095.
- H2O + NAD + o-Formylbenzoic acid ⇌ NADH + 2 H+ + Phthalate in the cytosol. 2-formylbenzoate:NAD+ oxidoreductase (EC 1.2.1.78), encoded by 33959_._334_._peg_._1095.

Lysine degradation
- 2-Oxo-6-aminocaproate → H2O + H+ + delta1-Piperideine-2-carboxylate in the cytosol. 6-Amino-2-oxohexanoate cyclation, no gene assigned.

Chloroalkane and chloroalkene degradation
- NAD + trans-3-Chloro-2-propene-1-ol ⇌ NADH + H+ + 3-Chloroallyl aldehyde in the cytosol. trans-3-Chloro-2-propene-1-ol:NAD+ oxidoreductase (EC 1.1.1.1), encoded by 33959_._334_._peg_._381.
- NAD + cis-3-Chloro-2-propene-1-ol ⇌ NADH + H+ + cis-3-Chloroallyl aldehyde in the cytosol. cis-3-Chloro-2-propene-1-ol:NAD+ oxidoreductase (EC 1.1.1.1), encoded by 33959_._334_._peg_._381.

Flavone and flavonol biosynthesis
- S-Adenosyl-L-methionine + Apigenin ⇌ S-Adenosyl-homocysteine + H+ + Acacetin in the cytosol. S-Adenosyl-L-methionine:5,7,4'-trihydroxyflavone 4'-O-methyltransferase (EC 2.1.1.75), encoded by 33959_._334_._peg_._1219.

Butanoate metabolism
- ACTN ⇌ (S)-Acetoin in the cytosol. (R)-Acetoin racemase (EC 5.1.2.4), encoded by 33959_._334_._peg_._1699.

rubber biosynthesis
- Isopentenyldiphosphate + Farnesyldiphosphate → PPi + H+ + trans,trans,cis-Geranylgeranyl diphosphate in the cytosol. Farnesyl diphosphate:Isopentenyl diphosphate farnesyl cistransferase (EC 2.5.1.-), encoded by 33959_._334_._peg_._1226.

Nitrogen metabolism
- H2O + NADP + Nitrite ⇌ NADPH + H+ + Nitrate in the cytosol. nitrite:NADP+ oxidoreductase (EC 1.7.1.2, 1.7.1.3), encoded by 33959_._334_._peg_._1620.

sophoraflavanone G biosynthesis
- DMAPP + Leachianone G ⇌ PPi + H+ + Sophoraflavanone G in the cytosol. dimethylallyl-diphosphate:leachianone-G 2''-dimethylallyltransferase (EC 2.5.1.71), encoded by 33959_._334_._peg_._509.

heterolactic fermentation
- NAD + 6-Phospho-D-gluconate ⇌ NADH + CO2 + D-Ribulose5-phosphate in the cytosol. rxn11040 (EC 1.1.1.343, 1.1.1.44), encoded by 33959_._334_._peg_._1512.

ATP biosynthesis
- ADP [cytosol] + Phosphate [cytosol] + 4 H+ [extracellular] ⇌ H2O [cytosol] + ATP [cytosol] + 3 H+ [cytosol]. F(1)-ATPase (EC 3.6.3.14, 7.1.2.2), encoded by 33959_._334_._peg_._966 and 33959_._334_._peg_._967 and 33959_._334_._peg_._968 and 33959_._334_._peg_._969 and 33959_._334_._peg_._970.

D-Alanine metabolism
- L-Alanine ⇌ D-Alanine in the cytosol. alanine racemase (EC 5.1.1.1), encoded by 33959_._334_._peg_._680 or 33959_._334_._peg_._1365.
- ATP + 2 D-Alanine → ADP + Phosphate + H+ + Ala-Ala in the cytosol. D-AlanineD-Alanine ligase (ADP-forming) (EC 6.3.2.4), no gene assigned.

Lipopolysaccharide biosynthesis
- CTP + KDO → PPi + H+ + CMP-KDO in the cytosol. CTP:3-deoxy-D-manno-octulosonate cytidylyltransferase (EC 2.7.7.38), encoded by 33959_._334_._peg_._1227.

superpathway of methylglyoxal degradation
- D-Lactate + Ubiquinone-8 → Pyruvate + Ubiquinol-8 in the cytosol. D-lactate dehydrogenase (EC 1.1.-.-, 1.1.2.4, 1.1.5.-), encoded by 33959_._334_._peg_._162.

aerobic respiration I (cytochrome c)
- NADH + H+ + Ubiquinone-8 → NAD + Ubiquinol-8 in the cytosol. dihydronicotinamide adenine dinucleotide-coenzyme Q reductase (EC 1.6.5.2, 1.6.5.3, 1.6.5.9), encoded by 33959_._334_._peg_._763.

dibenzothiophene desulfurization
- H2O + 2'-Hydroxybiphenyl-2-sulfinate ⇌ Sulfite + 2-Biphenylol in the cytosol. 2'-hydroxybiphenyl-2-sulfinate sulfohydrolase (EC 3.13.1.3), encoded by 33959_._334_._peg_._740.

lactose degradation II
- H2O + 3-Ketolactose ⇌ beta-D-Glucose + 3-Keto-beta-D-galactose in the cytosol. 3-Ketolactose galactohydrolase (EC 3.2.1.23), encoded by 33959_._334_._peg_._1027 or 33959_._334_._peg_._448.

Carotenoid biosynthesis
- Violaxanthin ⇌ Neoxanthin in the cytosol. violaxanthin-neoxanthin isomerase (epoxide-opening) (EC 5.3.99.9), encoded by 33959_._334_._peg_._289 or 33959_._334_._peg_._609.
- 9'-cis-Neoxanthin ⇌ 9-cis-Violaxanthin in the cytosol. violaxanthin-neoxanthin isomerase (epoxide-opening) (EC 5.3.99.9), encoded by 33959_._334_._peg_._289 or 33959_._334_._peg_._609.

Cyanoamino acid metabolism
- (Z)-Phenylacetaldehyde oxime ⇌ H2O + Benzyl cyanide in the cytosol. (Z)-phenylacetaldehyde-oxime hydro-lyase (EC 4.99.1.7), encoded by 33959_._334_._peg_._680.

ophiobolin F biosynthesis
- Isopentenyldiphosphate + Geranylgeranyl diphosphate → PPi + H+ + pendp in the cytosol. geranylgeranyl-diphosphate:isopentenyl-diphosphate transtransferase (EC 2.5.1.81), encoded by 33959_._334_._peg_._1656.

Metabolism of xenobiotics by cytochrome P450
- NADH + H+ + Chloral hydrate ⇌ H2O + NAD + Trichloroethanol in the cytosol. Trichloroethanol:NAD+ oxidoreductase (EC 1.1.1.1), encoded by 33959_._334_._peg_._381.

Glycosphingolipid biosynthesis - ganglio series
- CMP-N-acetylneuraminate + GM3 ⇌ CMP + H+ + GD3 in the cytosol. CMP-N-acetylneuraminate:alpha-N-acetylneuraminyl-2,3-beta-D-galactoside alpha-2,8-N-acetylneuraminyltransferase (EC 2.4.99.8), encoded by 33959_._334_._peg_._1711.
- H2O + GM1 ⇌ Galactose + GM2 in the cytosol. D-Galactosyl-N-acetyl-D-galactosaminyl-(N-acetylneuraminyl)-D- galactosyl-D-glucosylceramide galactohydrolase (EC 3.2.1.23), encoded by 33959_._334_._peg_._1027 or 33959_._334_._peg_._448.

Benzoate degradation
- H+ + 4-Carboxymuconolactone → CO2 + 3-oxoadipate-enol-lactone in the cytosol. 4-Carboxymuconolactone carboxy-lyase (EC 4.1.1.44), encoded by 33959_._334_._peg_._1833 or 33959_._334_._peg_._1834.
- H2O + NADP + CO2 + Quinol → NADPH + O2 + 2 H+ + 4-Hydroxybenzoate in the cytosol. 4-hydroxybenzoate,NADPH:oxygen oxidoreductase (1-hydroxylating, decarboxylating) (EC 1.14.13.64), no gene assigned.

vicianin bioactivation
- Mandelonitrile + Vicianose ⇌ H2O + (R)-Vicianin in the cytosol. rxn02604 (EC 3.2.1.119), encoded by 33959_._334_._peg_._1791.

L-lysine biosynthesis V
- NADPH + H+ + N2-Acetyl-L-aminoadipyl-delta-phosphate → NADP + Phosphate + N2-Acetyl-L-aminoadipate semialdehyde in the cytosol. rxn04658 (EC 1.2.1.-), encoded by 33959_._334_._peg_._1095.

Glycerolipid metabolism
- NAD + Glycerol ⇌ NADH + H+ + D-Glyceraldehyde in the cytosol. Glycerol:NAD+ oxidoreductase (EC 1.1.1.-, 1.1.1.1, 1.1.1.21), encoded by 33959_._334_._peg_._381.

Drug metabolism - other enzymes
- H2O + H+ + 5'-Deoxy-5-fluorocytidine ⇌ NH3 + Doxifluridine in the cytosol. 5'-deoxy-5-fluorocytidine aminohydrolase (EC 3.5.4.5), encoded by 33959_._334_._peg_._1456 or 33959_._334_._peg_._1714.

C5-Branched dibasic acid metabolism
- CO2 + 2-Oxobutyrate ⇌ H+ + Methyloxaloacetate in the cytosol. methyloxaloacetate carboxy-lyase (2-oxobutanoate-forming) (EC 4.1.1.3), encoded by 33959_._334_._peg_._1447.

sedoheptulose bisphosphate bypass
- ATP + Sedoheptulose7-phosphate ⇌ ADP + H+ + Sedoheptulose 1,7-bisphosphate in the cytosol. ATP:Sedoheptulose 7-phosphate 1-phosphotransferase (EC 2.7.1.11), encoded by 33959_._334_._peg_._1171 or (33959_._334_._peg_._1537 or 33959_._334_._peg_._1538).

Glyoxylate and dicarboxylate metabolism
- H+ + Hydroxypyruvate ⇌ CO2 + Glycolaldehyde in the cytosol. hydroxypyruvate carboxy-lyase (glycolaldehyde-forming) (EC 4.1.1.40), encoded by 33959_._334_._peg_._1833 or 33959_._334_._peg_._1834.

pentose phosphate pathway (oxidative branch) I
- NADP + D-glucose-6-phosphate ⇌ NADPH + H+ + 6-phospho-D-glucono-1-5-lactone in the cytosol. D-glucose-6-phosphate:NADP+ 1-oxidoreductase (EC 1.1.1.363, 1.1.1.49), encoded by 33959_._334_._peg_._84.

Folate biosynthesis
- ATP + L-Glutamate + Dihydropteroate → ADP + Phosphate + H+ + Dihydrofolate in the cytosol. 7,8-dihydropteroate:L-glutamate ligase (ADP-forming) (EC 6.3.2.12, 6.3.2.17), encoded by 33959_._334_._peg_._946 and 33959_._334_._peg_._946.
- ATP + L-Glutamate + Tetrahydrofolate → ADP + Phosphate + H+ + THF-L-glutamate in the cytosol. Tetrahydrofolate:L-glutamate gamma-ligase (ADP-forming) (EC 6.3.2.17), encoded by 33959_._334_._peg_._946 and 33959_._334_._peg_._946.

superpathway of pentose and pentitol degradation
- D-Arabinonate ⇌ H2O + 2-Dehydro-3-deoxy-D-xylonate in the cytosol. D-Arabinonate hydro-lyase (EC 4.2.1.5), encoded by 33959_._334_._peg_._480.

superpathway of chorismate metabolism
- 1-4-Dihydroxy-2-naphthoate + Farnesylfarnesylgeraniol → CO2 + PPi + 2-Demethylmenaquinol 8 in the cytosol. 1,4-dihydroxy-2-naphthoate octaprenyltransferase (EC 2.5.1.74), no gene assigned.
- S-Adenosyl-L-methionine + 2-Demethylmenaquinol 8 → S-Adenosyl-homocysteine + H+ + Menaquinol 8 in the cytosol. S-adenosylmethione:2-demthylmenaquinole methyltransferase (menaquinone 8) (EC 2.1.1.163), no gene assigned.

L-leucine degradation I
- NAD + CoA + 4MOP → NADH + CO2 + Isovaleryl-CoA in the cytosol. 4-methyl-2-oxopentanoate:NAD+ oxidoreductase (CoA-mehtylpropanoylating) (EC 1.2.1.25), no gene assigned.

enterobacterial common antigen biosynthesis
- UDP-N-acetylglucosamine + Undecaprenylphosphate → UMP + Undecaprenyl diphospho N-acetyl-glucosamine in the cytosol. UDP-N-acetyl-D-glucosamine:undecaprenyl-phosphate N-acetyl-D-glucosamine phosphotransferase (EC 2.7.8.33), no gene assigned.

Fatty acid biosynthesis
- CoA + CO2 + Acetoacetyl-ACP → Acetyl-CoA + Malonyl-acyl-carrierprotein- in the cytosol. FabH (EC 2.3.1.180), no gene assigned.
- ocdca + ACP → H2O + Octadecanoyl-ACP in the cytosol. fatty-acyl-ACP hydrolase (EC 3.1.2.14), no gene assigned.

glycine betaine biosynthesis IV (from glycine)
- S-Adenosyl-homocysteine + H+ + BET → S-Adenosyl-L-methionine + Dimethylglycine in the cytosol. S-adenosyl-L-methionine:N,N-dimethylglycine N-methyltransferase (EC 2.1.1.-, 2.1.1.157, 2.1.1.161), no gene assigned.
- S-Adenosyl-homocysteine + H+ + Dimethylglycine → S-Adenosyl-L-methionine + Sarcosine in the cytosol. S-adenosyl-L-methionine:sarcosine N-methyltransferase (EC 2.1.1.-, 2.1.1.156, 2.1.1.157), no gene assigned.

L-isoleucine degradation I
- NAD + CoA + 3MOP → NADH + CO2 + 2-Methylbutyryl-CoA in the cytosol. (S)-3-methyl-2-oxopentanoate:NAD+ 2-oxidoreductase (CoA-methylbutanoylating) (EC 1.2.1.-, 1.2.1.25), no gene assigned.